GCF_001423055 (apachecolab/GEM-Generation-Pipeline): genome-scale metabolic model of an organism or community that the file does not name
File GCF_001423055.xml in the GitHub repository apachecolab/GEM-Generation-Pipeline.

The model has 2389 reactions, 1619 metabolites and 988 genes. Metabolites by compartment: cytosol 1080, extracellular space 282, periplasm 257.
The model file names no subsystems; reactions are grouped by the subsystem or pathway that their identifiers have in BiGG, VMH, KEGG or MetaCyc, so a group may be only a fragment of its pathway.

Subsystems (reactions, genes):
- Reactions with no subsystem: 297, 15
- Transport, Inner Membrane: 155, 111
- Transport: 153, 161
- Nucleotide Salvage Pathway: 120, 77
- Fatty Acid Metabolism: 114, 9
- Cofactor and Prosthetic Group Biosynthesis: 114, 108
- Alternate Carbon Metabolism: 113, 107
- PHAs Metabolism: 93, 4
- Glycerophospholipid metabolism: 86, 12
- Transport, Outer Membrane Porin: 84, 1
- Transport, Outer Membrane: 61, 0
- Membrane Lipid Metabolism: 50, 10
- Cell Envelope Biosynthesis: 44, 28
- Arginine and proline metabolism: 43, 32
- Inorganic Ion Transport and Metabolism: 40, 43
- Transport, extracellular: 34, 29
- Cholesterol degradation: 29, 3
- Murein Recycling: 27, 14
- Glycolysis / Gluconeogenesis: 25, 35
- Valine, leucine, and isoleucine metabolism: 22, 18
- Tyrosine, Tryptophan, and Phenylalanine Metabolism: 22, 26
- Transport, ABC system: 21, 10
- Purine and Pyrimidine Biosynthesis: 21, 26
- Oxidative Phosphorylation: 19, 29
- Alternate Carbon and Nitrogen source, Amines and Polyamines Metabolism: 19, 6
- Citric Acid Cycle: 18, 19
- Methionine Metabolism: 17, 16
- Threonine and Lysine Metabolism: 16, 19
- Alternate Carbon and Nitrogen source, Dipeptide Metabolism: 14, 1
- Nitrogen metabolism: 14, 13
- Murein Biosynthesis: 13, 8
- Carbohydrates and related molecules: 13, 11
- Cysteine Metabolism: 12, 15
- Pyruvate metabolism: 12, 10
- ATP-driven transport: 12, 12
- Glycine and Serine Metabolism: 11, 14
- Pentose phosphate pathway: 11, 16
- Folate Metabolism: 11, 16
- Cofactor and Prosthetic Group Metabolism: 11, 12
- Butanoate metabolism: 10, 11
- Redox Metabolism: 10, 14
- Histidine metabolism: 10, 13
- Amino Acid Metabolism: 9, 8
- Amino acids and related molecules: 9, 6
- Starch and sucrose metabolism: 9, 10
- Xenobiotic tolerance: 9, 3
- Valine, leucine and isoleucine degradation: 9, 8
- Sulfur metabolism: 8, 7
- Nucleotides and nucleic acids: 7, 5
- Aromatic Compounds Degradation, B Ketoadipate pathway: 7, 3
- Exchange and demand reactions: 7, 0
- Alternate Carbon, Levulinate Metabolism: 7, 1
- Carbohydrate Metabolism: 7, 6
- Alanine and Aspartate Metabolism: 7, 11
- Polyprenyl Metabolism: 7, 3
- Fatty acid activation: 7, 4
- Phosphate and sulfur: 7, 1
- Mannan Metabolism: 7, 1
- Glycine, serine and threonine metabolism: 6, 7
- Nucleotide Metabolism: 6, 6
- Heavy Metal Tolerance: 6, 3
- Purine metabolism: 6, 6
- Secondary transporters: 6, 2
- Transport, solvent extrusion: 6, 3
- Glyoxylate and dicarboxylate metabolism: 6, 6
- Iron uptake and metabolism: 6, 4
- Metabolite Repair: 6, 1
- Lipid Metabolism: 5, 3
- 4 hydroxyphenylacetate catabolism: 5, 1
- Fatty Acid Degradation: 5, 6
- Pyrimidine catabolism: 5, 4
- Pyrimidine metabolism: 5, 5
- Tyrosine metabolism: 5, 1
- Xylan Metabolism: 5, 4
- Glutamate metabolism: 5, 7
- Alternate Carbon, Ascorbate and Aldarate Metabolism: 4, 3
- Propanoate metabolism: 4, 5
- Tryptophan metabolism: 4, 4
- Lysine metabolism: 4, 3
- Membrane bioenergetics: 4, 6
- Fatty acid synthesis: 4, 5
- Anaplerotic Reactions: 4, 5
- Alternate Carbon and Nitrogen source, D Amino acids Metabolism: 3, 0
- Other Amino Acid Metabolism: 3, 1
- Lipids: 3, 6
- Riboflavin metabolism: 3, 4
- Transport of unknown mechanism: 3, 1
- TCA cycle: 3, 5
- Glycerolipid metabolism: 3, 6
- Methylglyoxal Metabolism: 3, 9
- Energy Production and Conversion: 3, 2
- Galactose metabolism: 3, 3
- Inositol phosphate metabolism: 3, 2
- Benzoate degradation: 2, 2
- Glyoxylate Metabolism: 2, 2
- Nucleotides: 2, 0
- Selenoamino acid metabolism: 2, 0
- Nicotinate and nicotinamide metabolism: 2, 2
- Alternate Carbon and Nitrogen source, Ectoine Metabolism: 2, 2
- ROS Detoxification: 2, 4
- Oxidoreduction of electron transfer metabolites: 2, 2
- Folate biosynthesis: 2, 1
- Inositol Metabolism: 2, 3
- Cholesterol metabolism: 2, 1
- Central Metabolism: 2, 4
- Glucan Metabolism: 2, 2
- Calvin cycle/Pentose phosphate pathway: 2, 2
- Terpenoid backbone biosynthesis: 2, 1
- Aromatic Compounds Degradation, Toluene Pathway: 2, 0
- Amino acid metabolism: Valine, Leucine and Isoleucine biosynthesis: 2, 1
- Channel-type facilitator: 2, 4
- Fructose and mannose metabolism: 2, 1
- Biomass and maintenance functions: 2, 2
- Pantothenate and CoA biosynthesis: 2, 1
- Gluconeogenesis: 2, 4
- Phenylalanine metabolism: 2, 2
- PEP-dependent transporter: 2, 2
- Cell Wall/Membrane/Envelope Metabolism: 2, 1
- Urea cycle and metabolism of amino groups: 1, 2
- Cofactor and Prosthetic Group Biosynthesis, Thiamine Metabolism: 1, 0
- Aminosugars metabolism: 1, 1
- IMP Biosynthesis: 1, 2
- Lysine degradation: 1, 0
- Ubiquinone Biosynthesis: 1, 1
- Phenylalanine, tyrosine and tryptophan biosynthesis: 1, 1
- Pentose and glucuronate interconversions: 1, 2
- Urea cycle/amino group metabolism: 1, 1
- arsenate detoxification II: 1, 1
- Cell Envelope Biosynthesis, Cellulose Metabolism: 1, 1
- Sulfite metabolism: 1, 4
- Methionine Salvage: 1, 0
- Formaldehyde Metabolism: 1, 1
- Methane metabolism: 1, 3
- Glycolysis: 1, 1
- One carbon pool by folate: 1, 2
- Photorespiration/Glyoxylate Degredation: 1, 1
- Glutathione metabolism: 1, 1
- Fatty acid elongation: 1, 3
- Laminarine Metabolism: 1, 2
- Cofactor and Prosthetic Group Biosynthesis, Terpenoid backbone biosynthesis: 1, 0
- Cysteine and methionine metabolism: 1, 1
- beta-Alanine metabolism: 1, 2
- Other: 1, 0
- Stickland Reaction: 1, 0
- Aromatic Acid Breakdown: 1, 1
- D-Arginine and D-ornithine metabolism: 1, 1
- Aromatic Compounds Degradation, Phenylacetyl CoA Catabolom: 1, 0
- Glyoxylate Biosynthesis: 1, 0
- Aromatic Compounds Degradation, Homogentisate pathway: 1, 0
- CoA Biosynthesis: 1, 1
- Translation: 1, 1
- Vitamin B6 metabolism: 1, 0
- Raffinose Metabolism: 1, 1
- Glycogen and sucrose metabolism: 1, 1
- Thiamine metabolism: 1, 0
- Aminosugar metabolism: 1, 1
- Peptidoglycan Metabolism: 1, 1
- Aromatic Compound degradation: 1, 0

Biomass reaction Biomass reaction: 0.000223 10-Formyltetrahydrofolate + 0.513689 L-Alanine + 0.000223 S-Adenosyl-L-methionine + 0.295792 L-Arginine + 0.241055 L-Asparagine + 0.241055 L-Aspartate + 54.1248 ATP + 0.005205 Calcium + 0.005205 Chloride + 0.000576 Coenzyme A + 0.0001 Co2+ + 0.133508 CTP + 0.000709 Copper + 0.09158 L-Cysteine + 0.026166 DATP + 0.027017 DCTP + 0.027017 DGTP + 0.026166 DTTP + 0.000223 Flavin adenine dinucleotide oxidized + 0.006715 Fe2+ + 0.007808 Iron (Fe3+) + 0.26316 L-Glutamine + 0.26316 L-Glutamate + 0.612638 Glycine + 0.215096 GTP + 48.6015 H2O + 0.094738 L-Histidine + 0.290529 L-Isoleucine + 0.195193 Potassium + 0.450531 L-Leucine + 0.343161 L-Lysine + 0.153686 L-Methionine + 0.008675 Magnesium + 0.000223 5,10-Methylenetetrahydrofolate + 0.000691 Manganese + 0.0001 Menaquinol 8 + 0.001831 Nicotinamide adenine dinucleotide + 0.000447 Nicotinamide adenine dinucleotide phosphate + 0.185265 L-Phenylalanine + 0.221055 L-Proline + 0.000223 Pyridoxal 5'-phosphate + 0.000223 Riboflavin C17H20N4O6 + 0.215792 L-Serine + 0.004338 Sulfate + 0.000223 5,6,7,8-Tetrahydrofolate + 0.000223 Thiamine diphosphate + 0.253687 L-Threonine + 0.056843 L-Tryptophan + 0.137896 L-Tyrosine + 0.1 Undecaprenyl-diphospho-N-acetylmuramoyl-(N-acetylglucosamine)-L-ala-D-glu-meso-2,6-diaminopimeloyl-D-ala-D-ala + 0.144104 UTP + 0.423162 L-Valine + 0.000341 Zinc => 53.95 ADP + 53.95 H+ + 53.9457 Phosphate + 0.773903 Diphosphate